Streptomycin biosynthesis in Francisella tularensis subsp. holarctica
Subsystem of 119857.297 (emmamglass/PATHGENN), a genome-scale metabolic model of Francisella tularensis subsp. holarctica. It holds 4 reactions and 8 genes.
The model file names no subsystems; reactions are grouped by the subsystem or pathway that their identifiers have in BiGG, VMH, KEGG or MetaCyc, so a group may be only a fragment of its pathway.
Identifiers like ftl:FTL_1277 are KEGG genes, often of other species, which seem to stand in for this genome's matching genes.

reaction | equation | compartment | EC | gene rule | PMID
Hexokinase | D-Glucose + ATP <-> D-glucose-6-phosphate + ADP + H+ | cytosol | 2.7.1.1, 2.7.1.2 | ftl:FTL_1277 or myl:C3E77_01360 or ftu:FTT_1295c or fth:FTH_1480 | -
Myo-Inositol-1(Or 4)-Monophosphatase | Inositol 3-phosphate + H2O -> Phosphate + L-Inositol | cytosol | 3.1.3.25 | ftu:FTT_1382 | -
Dttp:Alpha-D-Glucose-1-Phosphate Thymidylyltransferase | Glucose-1-phosphate + TTP <-> PPi + dTDPglucose | cytosol | 2.7.7.24 | ftl:FTL_0605 | -
Dtdp-Glucose 4,6-Dehydratase | dTDPglucose -> dTDP-4-oxo-6-deoxy-D-glucose + H2O | cytosol | 4.2.1.46 | fts:F92_03305 or aii:E4K63_02220 | -